EMBL GEMs Lactobacillus pontis DSM 8475: Vitamins and Cofactor Biosynthesis
Organism: Lactobacillus pontis DSM 8475
4 reactions and 2 genes.
The model file names no subsystems; reactions are grouped by the subsystem or pathway that their identifiers have in BiGG, VMH, KEGG or MetaCyc, so a group may be only a fragment of its pathway.

1. Hydroxymethylpyrimidine kinase (CTP)
   4-Amino-5-hydroxymethyl-2-methylpyrimidine + CTP => 4-Amino-2-methyl-5-phosphomethylpyrimidine + CDP + H+  (cytosol)
   Genes: thiD

2. Hydroxymethylpyrimidine kinase (UTP)
   4-Amino-5-hydroxymethyl-2-methylpyrimidine + UTP => 4-Amino-2-methyl-5-phosphomethylpyrimidine + H+ + UDP  (cytosol)
   Genes: thiD

3. Hydroxymethylpyrimidine kinase (GTP)
   4-Amino-5-hydroxymethyl-2-methylpyrimidine + GTP => 4-Amino-2-methyl-5-phosphomethylpyrimidine + GDP + H+  (cytosol)
   Genes: thiD

4. Phosphopantothenate-cysteine ligase, EC 6.3.2.5
   D-4'-Phosphopantothenate + CTP + L-Cysteine => N-((R)-4-Phosphopantothenoyl)-L-cysteine + CDP + H+ + Phosphate  (cytosol)
   Genes: WP_083479774.1